Pathway: Biosynthesis of various plant secondary metabolites - Pseudonocardia sp. HH130630-07
KEGG pathway phh00999
Organism: Pseudonocardia sp. HH130630-07 (Prokaryotes > Bacteria > Actinomycetota > Pseudonocardia)
Genes are placed on KEGG's reference pathway by orthology. The organism may not use every step.
Only part of this genome's gene assignments is listed here.
Class: Metabolism > Biosynthesis of other secondary metabolites

[Reactions]
* L-Methionine => S-Adenosyl-L-methionine. Orthophosphate + Diphosphate + S-Adenosyl-L-methionine <=> ATP + L-Methionine + H2O (R00177, EC 2.5.1.6). Catalysed by S-adenosylmethionine synthetase: AFB00_28270.
* cis-beta-D-Glucosyl-2-hydroxycinnamate => cis-2-Hydroxycinnamate. cis-beta-D-Glucosyl-2-hydroxycinnamate + H2O <=> cis-2-Hydroxycinnamate + D-Glucose (R04998, EC 3.2.1.21). Catalysed by beta-glucosidase: AFB00_02420.
